molybdenum cofactor biosynthesis in Shigella flexneri 2002017
Subsystem of Shigella flexneri 2002017_GCF_000022245.1.seed (wupeng1998/PEAR), a genome-scale metabolic model of Shigella flexneri 2002017. It holds 7 reactions and 6 genes.
The model file names no subsystems; reactions are grouped by the subsystem or pathway that their identifiers have in BiGG, VMH, KEGG or MetaCyc, so a group may be only a fragment of its pathway.

- PPi + Carboxyadenylated-MPT-synthases → ATP + MPT-Synthases [c0] in the cytosol. adenylyltransferase and sulfurtransferase MOCS3 (EC 2.7.7.80), encoded by WP_000829250.1.
- Molybdopterin + 2 MPT-Synthases [c0] → H2O + 8-amino-2,12,12-trihydroxy-4,4a,5a,6,9,10,11,11a,12,12a-decahydro-[1,3,2]dioxaphosphinino[4',5':5,6]pyrano[3,2-g]pteridine 2-oxide + 2 Thiocarboxylated-MPT-synthases in the cytosol. thiocarboxylated molybdopterin synthase:cyclic pyranopterin monophosphate sulfurtransferase (EC 2.8.1.12), encoded by WP_000852286.1.
- H2O + 8-amino-2,12,12-trihydroxy-4,4a,5a,6,9,10,11,11a,12,12a-decahydro-[1,3,2]dioxaphosphinino[4',5':5,6]pyrano[3,2-g]pteridine 2-oxide + 2 Thiocarboxylated-MPT-synthases ⇌ 4 H+ + Molybdopterin + 2 C-terminal Gly-Gly residue in the cytosol. rxn41896_c0 (EC 2.8.1.12), encoded by WP_000852286.1.
- ATP + Molybdopterin ⇌ PPi + 5'-O-{[({[(5aR,8R,9aR)-2-amino-4-oxo-6-sulfanyl-7-sulfido-3,5,5a,8,9a,10-hexahydro-4H-pyrano[3,2-g]pteridin-8-yl]methoxy}phosphinato)oxy]phosphinato}adenosine in the cytosol. ATP:molybdopterin adenylyltransferase (EC 2.7.7.75), encoded by WP_001295414.1.
- H+ + Molybdate + 5'-O-{[({[(5aR,8R,9aR)-2-amino-4-oxo-6-sulfanyl-7-sulfido-3,5,5a,8,9a,10-hexahydro-4H-pyrano[3,2-g]pteridin-8-yl]methoxy}phosphinato)oxy]phosphinato}adenosine → H2O + AMP + Mo-molybdopterin in the cytosol. adenylyl-molybdopterin:molybdate molybdate transferase (AMP-forming) (EC 2.10.1.1), encoded by WP_000397398.1.
- H2O + (8S)-3',8-cyclo-7,8-dihydroguanosine 5'-triphosphate ⇌ PPi + 8-amino-2,12,12-trihydroxy-4,4a,5a,6,9,10,11,11a,12,12a-decahydro-[1,3,2]dioxaphosphinino[4',5':5,6]pyrano[3,2-g]pteridine 2-oxide in the cytosol. rxn45996_c0 (EC 4.6.1.17), encoded by WP_000080885.1.
- S-Adenosyl-L-methionine + GTP + A(H2) ⇌ L-Methionine + H+ + 5'-Deoxyadenosine + an oxidized electron carrier + (8S)-3',8-cyclo-7,8-dihydroguanosine 5'-triphosphate in the cytosol. rxn45425_c0 (EC 4.1.99.22), encoded by WP_005048531.1.